Fatty acid elongation in Escherichia coli (strain B / REL606)
Subsystem of Path2Models BMID000000140505, a genome-scale metabolic model of Escherichia coli (strain B / REL606). It holds 25 reactions and 11 genes.
The model assigns no subsystems; reactions are grouped by the KEGG pathway of their KEGG reaction, so a group may be only a fragment of its pathway. Arrows are two-way because the pipeline did not curate directions.

1. butanoyl-CoA:acetyl-CoA C-butanoyltransferase, EC 2.3.1.155, 2.3.1.16, 2.3.1.9
   CoA + 3-oxohexanoyl-CoA <-> acetyl-CoA(4-) + butanoyl-CoA  (intracellular)
   Genes: ECB_02151 or ECB_02692 or ECB_02266 or ECB_03736

2. Hexanoyl-CoA:acetyl-CoA C-acyltransferase, EC 2.3.1.155, 2.3.1.16, 2.3.1.9
   CoA + 3-oxooctanoyl-CoA <-> acetyl-CoA(4-) + hexanoyl-CoA  (intracellular)
   Genes: ECB_02266 or ECB_03736

3. Octanoyl-CoA:acetyl-CoA C-acyltransferase, EC 2.3.1.155, 2.3.1.16, 2.3.1.9
   CoA + 3-oxodecanoyl-CoA <-> acetyl-CoA(4-) + octanoyl-CoA(4-)  (intracellular)
   Genes: ECB_02266 or ECB_03736

4. Decanoyl-CoA:acetyl-CoA C-acyltransferase, EC 2.3.1.155, 2.3.1.16, 2.3.1.9
   CoA + 3-oxolauroyl-CoA <-> acetyl-CoA(4-) + decanoyl-CoA  (intracellular)
   Genes: ECB_02266 or ECB_03736

5. Lauroyl-CoA:acetyl-CoA C-acyltransferase, EC 2.3.1.155, 2.3.1.16, 2.3.1.9
   CoA + 3-oxotetradecanoyl-CoA <-> acetyl-CoA(4-) + lauroyl-CoA(4-)  (intracellular)
   Genes: ECB_02266 or ECB_03736

6. myristoyl-CoA:acetylCoA C-myristoyltransferase, EC 2.3.1.155, 2.3.1.16, 2.3.1.9
   CoA + 3-oxopalmitoyl-CoA(4-) <-> acetyl-CoA(4-) + myristoyl-CoA(4-)  (intracellular)
   Genes: ECB_02266 or ECB_03736

7. trans-Tetradec-2-enoyl-CoA reductase, EC 1.3.1.38, 1.3.1.8
   H(+) + NADPH + trans-tetradec-2-enoyl-CoA <-> myristoyl-CoA(4-) + NADP(+)  (intracellular)
   Genes: ECB_00216

8. hexadecanoyl-CoA:NADP+ trans-2-oxidoreductase, EC 1.3.1.38, 1.3.1.8
   H(+) + (E)-hexadec-2-enoyl-CoA + NADPH <-> NADP(+) + palmitoyl-CoA  (intracellular)
   Genes: ECB_00216

9. trans-Dodec-2-enoyl-CoA reductase, EC 1.3.1.38, 1.3.1.8
   H(+) + NADPH + trans-dodec-2-enoyl-CoA(4-) <-> lauroyl-CoA(4-) + NADP(+)  (intracellular)
   Genes: ECB_00216

10. trans-Dec-2-enoyl-CoA reductase, EC 1.3.1.38, 1.3.1.8
   H(+) + trans-dec-2-enoyl-CoA + NADPH <-> decanoyl-CoA + NADP(+)  (intracellular)
   Genes: ECB_00216

11. trans-Oct-2-enoyl-CoA reductase, EC 1.3.1.38, 1.3.1.8
   H(+) + NADPH + trans-oct-2-enoyl-CoA <-> octanoyl-CoA(4-) + NADP(+)  (intracellular)
   Genes: ECB_00216

12. trans-Hex-2-enoyl-CoA reductase, EC 1.3.1.38, 1.3.1.8
   H(+) + NADPH + trans-hex-2-enoyl-CoA <-> NADP(+) + hexanoyl-CoA  (intracellular)
   Genes: ECB_00216

13. Palmitoyl-CoA hydrolase, EC 3.1.2.2, 3.1.2.22
   H2O + palmitoyl-CoA <-> H(+) + palmitate + CoA  (intracellular)
   Genes: ECB_01227 or ECB_00404 or ECB_00445 or ECB_01775

14. (S)-hydroxyhexanoyl-CoA:NAD+ oxidoreductase, EC 1.1.1.211, 1.1.1.35
   H(+) + NADH(2-) + 3-oxohexanoyl-CoA <-> (S)-3-hydroxyhexanoyl-CoA + NAD(+)  (intracellular)
   Genes: ECB_02265 or ECB_03737

15. (S)-Hydroxyhexanoyl-CoA hydro-lyase, EC 4.2.1.-, 4.2.1.17, 4.2.1.74
   H2O + trans-hex-2-enoyl-CoA <-> (S)-3-hydroxyhexanoyl-CoA  (intracellular)
   Genes: ECB_02265 or ECB_03737

16. (S)-hydroxyoctanoyl-CoA:NAD+ oxidoreductase, EC 1.1.1.211, 1.1.1.35
   H(+) + NADH(2-) + 3-oxooctanoyl-CoA <-> (S)-3-hydroxyoctanoyl-CoA + NAD(+)  (intracellular)
   Genes: ECB_02265 or ECB_03737

17. (S)-Hydroxyoctanoyl-CoA hydro-lyase, EC 4.2.1.17, 4.2.1.74
   H2O + trans-oct-2-enoyl-CoA <-> (S)-3-hydroxyoctanoyl-CoA  (intracellular)
   Genes: ECB_02265 or ECB_03737

18. (S)-hydroxydecanoyl-CoA:NAD+ oxidoreductase, EC 1.1.1.211, 1.1.1.35
   H(+) + NADH(2-) + 3-oxodecanoyl-CoA <-> (S)-3-hydroxydecanoyl-CoA + NAD(+)  (intracellular)
   Genes: ECB_02265 or ECB_03737

19. (S)-Hydroxydecanoyl-CoA hydro-lyase, EC 4.2.1.17, 4.2.1.74
   H2O + trans-dec-2-enoyl-CoA <-> (S)-3-hydroxydecanoyl-CoA  (intracellular)
   Genes: ECB_02265 or ECB_03737

20. (S)-3-hydroxydodecanoyl-CoA:NAD+ oxidoreductase, EC 1.1.1.211, 1.1.1.35
   H(+) + NADH(2-) + 3-oxolauroyl-CoA <-> (S)-3-hydroxylauroyl-CoA + NAD(+)  (intracellular)
   Genes: ECB_02265 or ECB_03737

21. (S)-3-Hydroxydodecanoyl-CoA hydro-lyase, EC 4.2.1.17, 4.2.1.74
   H2O + trans-dodec-2-enoyl-CoA(4-) <-> (S)-3-hydroxylauroyl-CoA  (intracellular)
   Genes: ECB_02265 or ECB_03737

22. (S)-3-Hydroxytetradecanoyl-CoA:NAD+ oxidoreductase, EC 1.1.1.211, 1.1.1.35
   H(+) + NADH(2-) + 3-oxotetradecanoyl-CoA <-> (S)-3-hydroxytetradecanoyl-CoA + NAD(+)  (intracellular)
   Genes: ECB_02265 or ECB_03737

23. (S)-3-Hydroxytetradecanoyl-CoA hydro-lyase, EC 4.2.1.17, 4.2.1.74
   H2O + trans-tetradec-2-enoyl-CoA <-> (S)-3-hydroxytetradecanoyl-CoA  (intracellular)
   Genes: ECB_02265 or ECB_03737

24. (S)-3-Hydroxyhexadecanoyl-CoA:NAD+ oxidoreductase, EC 1.1.1.211, 1.1.1.35
   H(+) + NADH(2-) + 3-oxopalmitoyl-CoA(4-) <-> NAD(+) + (S)-3-hydroxypalmitoyl-CoA  (intracellular)
   Genes: ECB_02265 or ECB_03737

25. (S)-3-Hydroxyhexadecanoyl-CoA hydro-lyase, EC 4.2.1.17, 4.2.1.74
   H2O + (E)-hexadec-2-enoyl-CoA <-> (S)-3-hydroxypalmitoyl-CoA  (intracellular)
   Genes: ECB_02265 or ECB_03737

Genes: ECB_02151, ECB_02692, ECB_02266, ECB_03736, ECB_02265, ECB_03737, ECB_01227, ECB_00404, ECB_00445, ECB_01775, ECB_00216